One subsystem of NT5008 (franciscozorrilla/melanie_screen_GEMs), a genome-scale metabolic model of an organism or community that the file does not name: 5 reactions and 10 genes.
The model file names no subsystems; reactions are grouped by the subsystem or pathway that their identifiers have in BiGG, VMH, KEGG or MetaCyc, so a group may be only a fragment of its pathway.

1. Glutamine synthetase, EC 6.3.1.2
   ATP + L-Glutamate + Ammonium -> ADP + L-Glutamine + H+ + Phosphate  (cytosol)
   Genes: NZ_AAXG02000006_1_97 or NZ_AAXG02000032_1_228

2. Glutaminase, EC 6.3.5.5
   L-Glutamine + H2O -> L-Glutamate + Ammonium  (cytosol)
   Genes: NZ_AAXG02000004_1_17

3. Glutamate dehydrogenase (NADP), EC 1.4.1.4
   L-Glutamate + H2O + NADP+ <-> 2-Oxoglutarate + H+ + NADPH + Ammonium  (cytosol)
   Genes: NZ_AAXG02000013_1_102

4. Glutamate synthase  NADH2, EC 1.4.1.14
   2-Oxoglutarate + L-Glutamine + H+ + NADH -> 2 L-Glutamate + NAD+  (cytosol)
   Genes: NZ_AAXG02000047_1_51

5. Glutamate synthase (NADPH), EC 1.4.1.13
   2-Oxoglutarate + L-Glutamine + H+ + NADPH -> 2 L-Glutamate + NADP+  (cytosol)
   Genes: NZ_AAXG02000006_1_96 or NZ_AAXG02000010_1_113 or NZ_AAXG02000010_1_157 or NZ_AAXG02000041_1_13 or (NZ_AAXG02000006_1_96 and NZ_AAXG02000055_1_4)

Subsystem: Glutamate metabolism